One subsystem of BiGGr 364106_46, a genome-scale metabolic model of Escherichia coli UTI89 (genome 364106.46): 132 reactions and 102 genes.
The model file names no subsystems; reactions are grouped by the subsystem or pathway that their identifiers have in BiGG, VMH, KEGG or MetaCyc, so a group may be only a fragment of its pathway.

- N-Acetylmuramate [extracellular space] -> N-Acetylmuramate [periplasm]. N-acetylmuramate transport via diffusion (extracellular to periplasm), encoded by MBPPAJAK_00263 or MBPPAJAK_00923 or MBPPAJAK_01484 or MBPPAJAK_02309.
- N-Acetylmuramate [periplasm] + phosphonatoenolpyruvate [cytosol] -> N-acetyl-beta-muramate 6-phosphate [cytosol] + pyruvate [cytosol]. N-acetylmuramate transport via PEP:Pyr PTS (periplasm), encoded by MBPPAJAK_02552 and MBPPAJAK_02551 and MBPPAJAK_02550 and MBPPAJAK_02562.
- nitrate [periplasm] + ubiquinol-8 [cytosol] -> H2O [periplasm] + nitrite [periplasm] + ubiquinone-8 [cytosol]. Nitrate reductase (Ubiquinol-8), encoded by MBPPAJAK_02298 and MBPPAJAK_02295 and MBPPAJAK_02297 and MBPPAJAK_02299 and MBPPAJAK_02296.
- 2 hydron [periplasm] + 3 menaquinol-8 [cytosol] + nitrite [periplasm] -> 2 H2O [periplasm] + 3 menaquinone-8 [cytosol] + ammonium [periplasm]. Nitrite Reductase (Menaquinole-8, periplasm), encoded by MBPPAJAK_04317 and MBPPAJAK_04318 and MBPPAJAK_04319 and MBPPAJAK_04320.
- Periplasmic protein disulfide isomerase I (reduced) [periplasm] + menaquinone-8 [cytosol] -> Periplasmic protein disulfide isomerase I (oxidized) [periplasm] + menaquinol-8 [cytosol]. DsbA protein reoxidation reaction (anaerobic), encoded by MBPPAJAK_01257 and MBPPAJAK_04116.
- 2 hydron [cytosol] + menaquinol-8 [cytosol] + nitrate [cytosol] -> H2O [cytosol] + 2 hydron [periplasm] + menaquinone-8 [cytosol] + nitrite [cytosol]. Nitrate reductase (Menaquinol-8) (periplasm), encoded by (MBPPAJAK_01545 and MBPPAJAK_01546 and MBPPAJAK_01544 and MBPPAJAK_01543) or (MBPPAJAK_01303 and MBPPAJAK_01306 and MBPPAJAK_01305 and MBPPAJAK_01304).
- hydron [periplasm] + thymidine [periplasm] <-> hydron [cytosol] + thymidine [cytosol]. thymidine transport in via proton symport (periplasm), encoded by MBPPAJAK_02540.
- adenosine [periplasm] + hydron [periplasm] <-> adenosine [cytosol] + hydron [cytosol]. adenosine transport in via proton symport (periplasm), encoded by MBPPAJAK_02540.
- cytidine [periplasm] + hydron [periplasm] <-> cytidine [cytosol] + hydron [cytosol]. cytidine transport in via proton symport (periplasm), encoded by MBPPAJAK_02540.
- 2 hydron [cytosol] + nitrate [cytosol] + ubiquinol-8 [cytosol] -> H2O [cytosol] + 2 hydron [periplasm] + nitrite [cytosol] + ubiquinone-8 [cytosol]. Nitrate reductase (Ubiquinol-8) (periplasm), encoded by (MBPPAJAK_01545 and MBPPAJAK_01546 and MBPPAJAK_01544 and MBPPAJAK_01543) or (MBPPAJAK_01303 and MBPPAJAK_01306 and MBPPAJAK_01305 and MBPPAJAK_01304).
- Coprogen [extracellular space] + hydron [periplasm] -> Coprogen [periplasm] + hydron [cytosol]. Coprogen transport via ton system (extracellular), encoded by MBPPAJAK_01135 and MBPPAJAK_01331 and MBPPAJAK_03185 and MBPPAJAK_03186.
- ATP(4-) [cytosol] + Coprogen [periplasm] + H2O [cytosol] -> ADP(3-) [cytosol] + Coprogen [cytosol] + hydron [cytosol] + phosphate [cytosol]. Coprogen transport via ABC system (periplasm), encoded by MBPPAJAK_00151 and MBPPAJAK_00153 and MBPPAJAK_00152.
- Fe-enterobactin [extracellular space] + hydron [periplasm] -> Fe-enterobactin [periplasm] + hydron [cytosol]. Fe-enterobactin transport via ton system (extracellular), encoded by MBPPAJAK_00537 and MBPPAJAK_01331 and MBPPAJAK_03185 and MBPPAJAK_03186.
- ATP(4-) [cytosol] + Fe-enterobactin [periplasm] + H2O [cytosol] -> ADP(3-) [cytosol] + Fe-enterobactin [cytosol] + hydron [cytosol] + phosphate [cytosol]. Fe-enterobactin transport via ABC system (periplasm), encoded by MBPPAJAK_00543 and MBPPAJAK_00546 and MBPPAJAK_00544 and MBPPAJAK_00542.
- Ferroxamine minus Fe(3) [periplasm] + hydron [periplasm] -> Ferroxamine minus Fe(3) [extracellular space] + hydron [cytosol]. Ferroxamine (minus Fe3) secretion (to extracellular), no gene assigned.
- Fe(III)hydoxamate, unloaded [periplasm] + hydron [periplasm] -> Fe(III)hydoxamate, unloaded [extracellular space] + hydron [cytosol]. Fe(III)hydroxamate unloaded secretion (extracellular), no gene assigned.
- Ferroxamine minus Fe(3) [cytosol] + hydron [periplasm] -> Ferroxamine minus Fe(3) [periplasm] + hydron [cytosol]. Ferroxamine (minus Fe3) secretion (to periplasm), no gene assigned.
- Ferrichrome minus Fe(III) [cytosol] + hydron [periplasm] -> Ferrichrome minus Fe(III) [periplasm] + hydron [cytosol]. Ferrichrome (minus Fe) secretion (to periplasm), no gene assigned.
- Ferrichrome minus Fe(III) [periplasm] + hydron [periplasm] -> Ferrichrome minus Fe(III) [extracellular space] + hydron [cytosol]. Ferrichrome (minus Fe) secretion (to extracellular), no gene assigned.
- 2 hydron [periplasm] + nitrite [periplasm] + 3 ubiquinol-8 [cytosol] -> 2 H2O [periplasm] + ammonium [periplasm] + 3 ubiquinone-8 [cytosol]. Nitrite Reductase (Ubiquinole-8, periplasm), encoded by MBPPAJAK_04317 and MBPPAJAK_04318 and MBPPAJAK_04319 and MBPPAJAK_04320.
- N-Acetyl-D-glucosamine(anhydrous)N-Acetylmuramyl-tripeptide [periplasm] + hydron [periplasm] -> N-Acetyl-D-glucosamine(anhydrous)N-Acetylmuramyl-tripeptide [cytosol] + hydron [cytosol]. GlcNAc-anhMurNAc tripeptide transport in via proton symport (periplasm), encoded by MBPPAJAK_00418.
- N-Acetyl-D-glucosamine(anhydrous)N-Acetylmuramyl-tetrapeptide [periplasm] + hydron [periplasm] -> N-Acetyl-D-glucosamine(anhydrous)N-Acetylmuramyl-tetrapeptide [cytosol] + hydron [cytosol]. GlcNAc-anhMurNAc tetrapeptide transport in via proton symport (periplasm), encoded by MBPPAJAK_00418.
- N-Acetyl-D-glucosamine(anhydrous)N-Acetylmuramic acid [periplasm] + hydron [periplasm] -> N-Acetyl-D-glucosamine(anhydrous)N-Acetylmuramic acid [cytosol] + hydron [cytosol]. GlcNAc-anhMurNAc transport in via proton symport (periplasm), encoded by MBPPAJAK_00418.
- Coprogen unloaded (no Fe(III)) [cytosol] + hydron [periplasm] -> Coprogen unloaded (no Fe(III)) [periplasm] + hydron [cytosol]. Coprogen unloaded secretion, no gene assigned.
- Coprogen unloaded (no Fe(III)) [periplasm] + hydron [periplasm] -> Coprogen unloaded (no Fe(III)) [extracellular space] + hydron [cytosol]. Coprogen unloaded secretion (extracellular), no gene assigned.
- Ferrichrome [extracellular space] + hydron [periplasm] -> Ferrichrome [periplasm] + hydron [cytosol]. Ferrichrome transport via ton system (extracellular), encoded by MBPPAJAK_01331 and MBPPAJAK_03185 and MBPPAJAK_03186 and MBPPAJAK_00150.
- ATP(4-) [cytosol] + Ferrichrome [periplasm] + H2O [cytosol] -> ADP(3-) [cytosol] + Ferrichrome [cytosol] + hydron [cytosol] + phosphate [cytosol]. Ferrichrome transport via ABC system (periplasm), encoded by MBPPAJAK_00153 and MBPPAJAK_00152 and MBPPAJAK_00151.
- Aerobactin [extracellular space] + hydron [periplasm] -> Aerobactin [periplasm] + hydron [cytosol]. Aerobactin transport via ton system (extracellular), no gene assigned.
- Aerobactin [periplasm] + ATP(4-) [cytosol] + H2O [cytosol] -> ADP(3-) [cytosol] + Aerobactin [cytosol] + hydron [cytosol] + phosphate [cytosol]. Aerobactin transport via ABC system (periplasm), encoded by MBPPAJAK_00151 and MBPPAJAK_00153 and MBPPAJAK_00152.
- Fe(III)hydroxamate [extracellular space] + hydron [periplasm] -> Fe(III)hydroxamate [periplasm] + hydron [cytosol]. Fe(III)hydroxamine transport via ton system (extracellular), encoded by MBPPAJAK_01331 and MBPPAJAK_03185 and MBPPAJAK_03186 and MBPPAJAK_00150.
- ATP(4-) [cytosol] + Fe(III)hydroxamate [periplasm] + H2O [cytosol] -> ADP(3-) [cytosol] + Fe(III)hydroxamate [cytosol] + hydron [cytosol] + phosphate [cytosol]. Ferric-dicitrate transport via ABC system (periplasm), encoded by MBPPAJAK_00151 and MBPPAJAK_00152 and MBPPAJAK_00153.
- Fe(III)hydoxamate, unloaded [cytosol] + hydron [periplasm] -> Fe(III)hydoxamate, unloaded [periplasm] + hydron [cytosol]. Fe(III)hydroxamate unloaded secretion, no gene assigned.
- Ferric 2,3-dihydroxybenzoylserine [extracellular space] + hydron [periplasm] -> Ferric 2,3-dihydroxybenzoylserine [periplasm] + hydron [cytosol]. Ferric 2,3-dihydroxybenzoylserine transport via ton system (extracellular), encoded by (MBPPAJAK_01331 and MBPPAJAK_03185 and MBPPAJAK_03186 and MBPPAJAK_00742) or (MBPPAJAK_01331 and MBPPAJAK_03185 and MBPPAJAK_03186 and MBPPAJAK_02249).
- Generic ferrioxamine-Fe-III [extracellular space] + hydron [periplasm] -> Generic ferrioxamine-Fe-III [periplasm] + hydron [cytosol]. Ferroxamine transport via ton system (extracellular), encoded by MBPPAJAK_00150 and MBPPAJAK_01331 and MBPPAJAK_03185 and MBPPAJAK_03186.
- ATP(4-) [cytosol] + Generic ferrioxamine-Fe-III [periplasm] + H2O [cytosol] -> ADP(3-) [cytosol] + Generic ferrioxamine-Fe-III [cytosol] + hydron [cytosol] + phosphate [cytosol]. Ferroxamine transport via ABC system (periplasm), encoded by MBPPAJAK_00152 and MBPPAJAK_00153 and MBPPAJAK_00151.
- 2,3-diaminopropionate [periplasm] + hydron [periplasm] -> 2,3-diaminopropionate [cytosol] + hydron [cytosol]. 2,3-diaminopropionate transport in via proton symport, no gene assigned.
- Fusidic acid [periplasm] + hydron [periplasm] -> Fusidic acid [extracellular space] + hydron [cytosol]. Fusidic acid transport via TolC system, encoded by (MBPPAJAK_00447 and MBPPAJAK_03226 and MBPPAJAK_00446) or (MBPPAJAK_00447 and MBPPAJAK_03226 and MBPPAJAK_02593).
- Fusidic acid [extracellular space] <-> Fusidic acid [periplasm]. Fusidic acid transport via diffusion (extracellular to periplasm), encoded by MBPPAJAK_02309 or MBPPAJAK_00923 or MBPPAJAK_01484 or MBPPAJAK_00263.
- hydron [periplasm] + 3H-indole [periplasm] -> hydron [cytosol] + 3H-indole [cytosol]. Indole transport via proton symport, irreversible (periplasm), encoded by MBPPAJAK_03339.
- hydron [periplasm] + 1-O-methyl-Beta-D-glucuronate [periplasm] -> hydron [cytosol] + 1-O-methyl-Beta-D-glucuronate [cytosol]. 1-O-methyl-Beta-D-glucuronate transport via proton symport (periplasm), encoded by MBPPAJAK_01661.
- Fe(III)dicitrate [extracellular space] + hydron [periplasm] -> Fe(III)dicitrate [periplasm] + hydron [cytosol]. Ferric-dicitrate transport via ton system (extracellular), encoded by GAP.
- ATP(4-) [cytosol] + Fe(III)dicitrate [periplasm] + H2O [cytosol] -> ADP(3-) [cytosol] + 2 citrate(3-) [cytosol] + iron(3+) [cytosol] + hydron [cytosol] + phosphate [cytosol]. Iron transport from ferric-dicitrate via ABC system (periplasm), encoded by GAP.
- menaquinol-8 [cytosol] + nitrate [periplasm] -> H2O [periplasm] + menaquinone-8 [cytosol] + nitrite [periplasm]. Nitrate reductase (Menaquinol-8) (periplasm), encoded by MBPPAJAK_02299 and MBPPAJAK_02296 and MBPPAJAK_02295.
- L-ascorbic acid [periplasm] + phosphonatoenolpyruvate [cytosol] -> L-ascorbate-6-phosphate [cytosol] + pyruvate [cytosol]. L-ascorbate transport via PEP:Pyr PTS (periplasm), encoded by MBPPAJAK_04452 and MBPPAJAK_04450 and MBPPAJAK_02550 and MBPPAJAK_02551 and MBPPAJAK_04451.
- Maltotriose [extracellular space] -> Maltotriose [periplasm]. Maltotriose transport via diffusion (extracellular to periplasm) irreversible, encoded by MBPPAJAK_04268.
- ATP(4-) [cytosol] + H2O [cytosol] + Maltotriose [periplasm] -> ADP(3-) [cytosol] + hydron [cytosol] + Maltotriose [cytosol] + phosphate [cytosol]. Maltotriose transport via ABC system (periplasm), encoded by MBPPAJAK_04266 and MBPPAJAK_04267 and MBPPAJAK_04265 and MBPPAJAK_04264.
- Maltotetraose [extracellular space] -> Maltotetraose [periplasm]. MaltotetraoseMaltotriose transport via diffusion (extracellular to periplasm) irreversible, encoded by MBPPAJAK_04268.
- ATP(4-) [cytosol] + H2O [cytosol] + Maltotetraose [periplasm] -> ADP(3-) [cytosol] + hydron [cytosol] + Maltotetraose [cytosol] + phosphate [cytosol]. Maltotetraose transport via ABC system (periplasm), encoded by MBPPAJAK_04265 and MBPPAJAK_04264 and MBPPAJAK_04266 and MBPPAJAK_04267.
- Maltopentaose [extracellular space] -> Maltopentaose [periplasm]. MaltopentaoseMaltotriose transport via diffusion (extracellular to periplasm) irreversible, encoded by MBPPAJAK_04268.
- ATP(4-) [cytosol] + H2O [cytosol] + Maltopentaose [periplasm] -> ADP(3-) [cytosol] + hydron [cytosol] + Maltopentaose [cytosol] + phosphate [cytosol]. Maltopentaose transport via ABC system (periplasm), encoded by MBPPAJAK_04267 and MBPPAJAK_04264 and MBPPAJAK_04265 and MBPPAJAK_04266.
- Thiosulfate [extracellular space] <-> Thiosulfate [periplasm]. Thiosulfate transport via diffusion (extracellular to periplasm), encoded by MBPPAJAK_00263 or MBPPAJAK_00923 or MBPPAJAK_01484 or MBPPAJAK_02309.
- ATP(4-) [cytosol] + H2O [cytosol] + Thiosulfate [periplasm] -> ADP(3-) [cytosol] + hydron [cytosol] + phosphate [cytosol] + Thiosulfate [cytosol]. Thiosulfate transport via ABC system (periplasm), encoded by (MBPPAJAK_02557 and MBPPAJAK_02556 and MBPPAJAK_02558 and MBPPAJAK_04172) or (MBPPAJAK_02556 and MBPPAJAK_02559 and MBPPAJAK_02558 and MBPPAJAK_02557).
- ATP(4-) [cytosol] + H2O [cytosol] + Cold adapted KDO(2)-lipid (A) [cytosol] -> ADP(3-) [cytosol] + hydron [cytosol] + Cold adapted KDO(2)-lipid (A) [periplasm] + phosphate [cytosol]. Lipid (cold) A transport via ABC system (periplasm), encoded by MBPPAJAK_00908.
- ATP(4-) [cytosol] + H2O [cytosol] + Cold adapted KDO(2)-lipid (A) [periplasm] -> ADP(3-) [cytosol] + hydron [cytosol] + Cold adapted KDO(2)-lipid (A) [extracellular space] + phosphate [cytosol]. Cold lipid A transport via ABC system (periplasm to extracellular), encoded by MBPPAJAK_04522 and MBPPAJAK_04521 and MBPPAJAK_03377 and MBPPAJAK_03379 and MBPPAJAK_03378 and MBPPAJAK_00054 and MBPPAJAK_00593.
- D-Methionine [extracellular space] <-> D-Methionine [periplasm]. D-methionine transport via diffusion (extracellular to periplasm), encoded by MBPPAJAK_00263 or MBPPAJAK_00923 or MBPPAJAK_01484 or MBPPAJAK_02309.
- ATP(4-) [cytosol] + H2O [cytosol] + D-Methionine [periplasm] -> ADP(3-) [cytosol] + hydron [cytosol] + D-Methionine [cytosol] + phosphate [cytosol]. D-methionine transport via ABC system (periplasm), encoded by MBPPAJAK_00198 and MBPPAJAK_00199 and MBPPAJAK_00197.
- 1,4-alpha-D-glucan [extracellular space] -> 1,4-alpha-D-glucan [periplasm]. 1,4-alpha-D-glucan transport via diffusion (extracellular to periplasm) irreversible, encoded by MBPPAJAK_04268.
- 1,4-alpha-D-glucan [periplasm] + ATP(4-) [cytosol] + H2O [cytosol] -> 1,4-alpha-D-glucan [cytosol] + ADP(3-) [cytosol] + hydron [cytosol] + phosphate [cytosol]. 1,4-alpha-D-glucan transport via ABC system (periplasm), encoded by MBPPAJAK_04264 and MBPPAJAK_04266 and MBPPAJAK_04267 and MBPPAJAK_04265.
- L-alanine-D-glutamate-meso-2,6-diaminoheptanedioate-D-alanine [extracellular space] <-> L-alanine-D-glutamate-meso-2,6-diaminoheptanedioate-D-alanine [periplasm]. LalaDgluMdapDala (pentapeptide) transport via diffusion (extracellular to periplasm), encoded by MBPPAJAK_00263 or MBPPAJAK_00923 or MBPPAJAK_01484 or MBPPAJAK_02309.
- L-alanine-D-glutamate-meso-2,6-diaminoheptanedioate-D-alanine [periplasm] + ATP(4-) [cytosol] + H2O [cytosol] -> L-alanine-D-glutamate-meso-2,6-diaminoheptanedioate-D-alanine [cytosol] + ADP(3-) [cytosol] + hydron [cytosol] + phosphate [cytosol]. Tetrapeptide (LalaDgluMdapDala) transport via ABC system (periplasm), encoded by (MBPPAJAK_01322 and MBPPAJAK_01326 and MBPPAJAK_01323 and MBPPAJAK_01324 and MBPPAJAK_01325) or (MBPPAJAK_02271 and MBPPAJAK_02274 and MBPPAJAK_02272 and MBPPAJAK_02273).
- L-alanine-D-glutamate-meso-2,6-diaminoheptanedioate [extracellular space] <-> L-alanine-D-glutamate-meso-2,6-diaminoheptanedioate [periplasm]. LalaDgluMdap (tripeptide) transport via diffusion (extracellular to periplasm), encoded by MBPPAJAK_00263 or MBPPAJAK_00923 or MBPPAJAK_01484 or MBPPAJAK_02309.
- L-alanine-D-glutamate-meso-2,6-diaminoheptanedioate [periplasm] + ATP(4-) [cytosol] + H2O [cytosol] -> L-alanine-D-glutamate-meso-2,6-diaminoheptanedioate [cytosol] + ADP(3-) [cytosol] + hydron [cytosol] + phosphate [cytosol]. Tripeptide (LalaDgluMdap) transport via ABC system (periplasm), encoded by (MBPPAJAK_01324 and MBPPAJAK_01326 and MBPPAJAK_01323 and MBPPAJAK_01467 and MBPPAJAK_01325) or (MBPPAJAK_02271 and MBPPAJAK_02274 and MBPPAJAK_02272 and MBPPAJAK_02273) or (MBPPAJAK_01324 and MBPPAJAK_01326 and MBPPAJAK_01325 and MBPPAJAK_01323 and MBPPAJAK_01322).
- N-Acetyl-D-glucosamine(anhydrous)N-Acetylmuramic acid [extracellular space] <-> N-Acetyl-D-glucosamine(anhydrous)N-Acetylmuramic acid [periplasm]. GlcNAc-anhMurNAc transport via diffusion (extracellular to periplasm), encoded by MBPPAJAK_00263 or MBPPAJAK_00923 or MBPPAJAK_01484 or MBPPAJAK_02309.
- Undecaprenyl phosphate-4-amino-4-deoxy-L-arabinose [cytosol] -> Undecaprenyl phosphate-4-amino-4-deoxy-L-arabinose [periplasm]. Transport (cytoplasm to periplasm), encoded by MBPPAJAK_02352 and MBPPAJAK_02351.
- 2-Acyl-sn-glycero-3-phosphoethanolamine (n-C12:0) [periplasm] -> 2-Acyl-sn-glycero-3-phosphoethanolamine (n-C12:0) [cytosol]. 2-Acyl-sn-glycero-3-phosphoethanolamine (n-C12:0) transporter via facilitated diffusion (periplasm), encoded by MBPPAJAK_03006.
- 2-dodecanoyl-sn-glycerol 3-phosphate [periplasm] -> 2-dodecanoyl-sn-glycerol 3-phosphate [cytosol]. 2-Acyl-sn-glycero-3-phosphatidate (n-C12:0) transporter via facilitated diffusion (periplasm), encoded by MBPPAJAK_03006.
- 2-Acyl-sn-glycero-3-phosphoglycerol (n-C18:0) [periplasm] -> 2-Acyl-sn-glycero-3-phosphoglycerol (n-C18:0) [cytosol]. 2-Acyl-sn-glycero-3-phosphoglycerol (n-C18:0) transporter via facilitated diffusion (periplasm), encoded by MBPPAJAK_03006.
- 2-Acyl-sn-glycero-3-phosphoglycerol (n-C14:1) [periplasm] -> 2-Acyl-sn-glycero-3-phosphoglycerol (n-C14:1) [cytosol]. 2-Acyl-sn-glycero-3-phosphoglycerol (n-C14:1) transporter via facilitated diffusion (periplasm), encoded by MBPPAJAK_03006.
- 2-Acyl-sn-glycero-3-phosphoglycerol (n-C16:1) [periplasm] -> 2-Acyl-sn-glycero-3-phosphoglycerol (n-C16:1) [cytosol]. 2-Acyl-sn-glycero-3-phosphoglycerol (n-C16:1) transporter via facilitated diffusion (periplasm), encoded by MBPPAJAK_03006.
- 2-Acyl-sn-glycero-3-phosphoglycerol (n-C18:1) [periplasm] -> 2-Acyl-sn-glycero-3-phosphoglycerol (n-C18:1) [cytosol]. 2-Acyl-sn-glycero-3-phosphoglycerol (n-C18:1) transporter via facilitated diffusion (periplasm), encoded by MBPPAJAK_03006.
- ATP(4-) [cytosol] + H2O [cytosol] + Phosphatidylglycerol (dihexadec-9-enoyl, n-C16:1) [cytosol] -> ADP(3-) [cytosol] + hydron [cytosol] + Phosphatidylglycerol (dihexadec-9-enoyl, n-C16:1) [periplasm] + phosphate [cytosol]. Phosphatidylglycerol transport via ABC system (n-C16:1, periplasm), encoded by MBPPAJAK_00908.
- ATP(4-) [cytosol] + H2O [cytosol] + Phosphatidylglycerophosphate (didodecanoyl, n-C12:0) [cytosol] -> ADP(3-) [cytosol] + hydron [cytosol] + Phosphatidylglycerophosphate (didodecanoyl, n-C12:0) [periplasm] + phosphate [cytosol]. Phosphatidylglycerophosphate transport via ABC system (n-C12:0, periplasm), encoded by MBPPAJAK_00908.
- ATP(4-) [cytosol] + H2O [cytosol] + Phosphatidylglycerophosphate (dihexadec-9-enoyl, n-C16:1) [cytosol] -> ADP(3-) [cytosol] + hydron [cytosol] + Phosphatidylglycerophosphate (dihexadec-9-enoyl, n-C16:1) [periplasm] + phosphate [cytosol]. Phosphatidylglycerophosphate transport via ABC system (n-C16:1, periplasm), encoded by MBPPAJAK_00908.
- ATP(4-) [cytosol] + H2O [cytosol] + Phosphatidylglycerophosphate (dioctadec-11-enoyl, n-C18:1) [cytosol] -> ADP(3-) [cytosol] + hydron [cytosol] + Phosphatidylglycerophosphate (dioctadec-11-enoyl, n-C18:1) [periplasm] + phosphate [cytosol]. Phosphatidylglycerophosphate transport via ABC system (n-C18:1, periplasm), encoded by MBPPAJAK_00908.
- ATP(4-) [cytosol] + H2O [cytosol] + 1,2-didodecanoyl-sn-glycerol 3-phosphate [cytosol] -> ADP(3-) [cytosol] + hydron [cytosol] + 1,2-didodecanoyl-sn-glycerol 3-phosphate [periplasm] + phosphate [cytosol]. Phosphatidate transport via ABC system (n-C12:0, periplasm), encoded by MBPPAJAK_00908.
- ATP(4-) [cytosol] + H2O [cytosol] + 1,2-dioctadec-11-enoyl-sn-glycerol 3-phosphate [cytosol] -> ADP(3-) [cytosol] + hydron [cytosol] + 1,2-dioctadec-11-enoyl-sn-glycerol 3-phosphate [periplasm] + phosphate [cytosol]. Phosphatidate transport via ABC system (n-C18:1, periplasm), encoded by MBPPAJAK_00908.
- 2-Acyl-sn-glycero-3-phosphoglycerol (n-C14:0) [periplasm] -> 2-Acyl-sn-glycero-3-phosphoglycerol (n-C14:0) [cytosol]. 2-Acyl-sn-glycero-3-phosphoglycerol (n-C14:0) transporter via facilitated diffusion (periplasm), encoded by MBPPAJAK_03006.
- 2-Acyl-sn-glycero-3-phosphoglycerol (n-C16:0) [periplasm] -> 2-Acyl-sn-glycero-3-phosphoglycerol (n-C16:0) [cytosol]. 2-Acyl-sn-glycero-3-phosphoglycerol (n-C16:0) transporter via facilitated diffusion (periplasm), encoded by MBPPAJAK_03006.
- ATP(4-) [cytosol] + H2O [cytosol] + Phosphatidylglycerol (dihexadecanoyl, n-C16:0) [cytosol] -> ADP(3-) [cytosol] + hydron [cytosol] + Phosphatidylglycerol (dihexadecanoyl, n-C16:0) [periplasm] + phosphate [cytosol]. Phosphatidylglycerol transport via ABC system (n-C16:0, periplasm), encoded by MBPPAJAK_00908.
- ATP(4-) [cytosol] + H2O [cytosol] + Phosphatidylglycerophosphate (ditetradecanoyl, n-C14:0) [cytosol] -> ADP(3-) [cytosol] + hydron [cytosol] + Phosphatidylglycerophosphate (ditetradecanoyl, n-C14:0) [periplasm] + phosphate [cytosol]. Phosphatidylglycerophosphate transport via ABC system (n-C14:0, periplasm), encoded by MBPPAJAK_00908.
- Maltohexaose [extracellular space] -> Maltohexaose [periplasm]. Maltohexaose transport via diffusion (extracellular to periplasm) irreversible, encoded by MBPPAJAK_04268.
- ATP(4-) [cytosol] + H2O [cytosol] + Maltohexaose [periplasm] -> ADP(3-) [cytosol] + hydron [cytosol] + Maltohexaose [cytosol] + phosphate [cytosol]. Maltohexaose transport via ABC system (periplasm), encoded by MBPPAJAK_04266 and MBPPAJAK_04264 and MBPPAJAK_04265 and MBPPAJAK_04267.
- 2,3-diaminopropionate [extracellular space] <-> 2,3-diaminopropionate [periplasm]. 2,3-diaminopropionate transport via diffusion, encoded by MBPPAJAK_00263 or MBPPAJAK_00923 or MBPPAJAK_01484 or MBPPAJAK_02309.
- 2 undecaprenyldiphospho-N-acetyl-(N-acetylglucosaminyl)muramoyl-L-alanyl-D-gamma-glutamyl-meso-2,6-diaminopimeloyl-D-alanyl-D-alanine(4-) [cytosol] -> 2 hydron [cytosol] + Two linked disacharide pentapeptide murein units (uncrosslinked, middle of chain) [periplasm] + 2 ditrans,polycis-undecaprenyl diphosphate(3-) [cytosol]. Murein polymerizing transglycosylase, encoded by (MBPPAJAK_01103 and MBPPAJAK_00087 and MBPPAJAK_03386) or (MBPPAJAK_03608 and MBPPAJAK_01103 and MBPPAJAK_00087) or (MBPPAJAK_02636 and MBPPAJAK_01103 and MBPPAJAK_00087) or (MBPPAJAK_00149 and MBPPAJAK_01103 and MBPPAJAK_00087).
- Two linked disacharide pentapeptide murein units (uncrosslinked, middle of chain) [periplasm] + undecaprenyldiphospho-N-acetyl-(N-acetylglucosaminyl)muramoyl-L-alanyl-D-gamma-glutamyl-meso-2,6-diaminopimeloyl-D-alanyl-D-alanine(4-) [cytosol] -> hydron [cytosol] + Three linked disacharide pentapeptide murein units (uncrosslinked, middle of chain) [periplasm] + ditrans,polycis-undecaprenyl diphosphate(3-) [cytosol]. Murein polymerizing transglycosylase 2 (three linked units), encoded by (MBPPAJAK_00149 and MBPPAJAK_01103 and MBPPAJAK_00087) or (MBPPAJAK_01103 and MBPPAJAK_00087 and MBPPAJAK_03386) or (MBPPAJAK_03608 and MBPPAJAK_01103 and MBPPAJAK_00087) or (MBPPAJAK_02636 and MBPPAJAK_01103 and MBPPAJAK_00087).
- D-glucopyranose [extracellular space] <-> D-glucopyranose [periplasm]. glucose transport via diffusion (extracellular to periplasm), encoded by MBPPAJAK_00263 or MBPPAJAK_00923 or MBPPAJAK_01484 or MBPPAJAK_02309.
- ATP(4-) [cytosol] + Core oligosaccharide lipid A [cytosol] + H2O [cytosol] -> ADP(3-) [cytosol] + Core oligosaccharide lipid A [periplasm] + hydron [cytosol] + phosphate [cytosol]. Core oligosaccharide lipid A transport via ABC system (periplasm), encoded by MBPPAJAK_00908.
- ATP(4-) [cytosol] + Core oligosaccharide lipid A [periplasm] + H2O [cytosol] -> ADP(3-) [cytosol] + Core oligosaccharide lipid A [extracellular space] + hydron [cytosol] + phosphate [cytosol]. Core oligosaccharide lipid A transport via ABC system (periplasm to extracellular), encoded by MBPPAJAK_00593 and MBPPAJAK_03378 and MBPPAJAK_04522 and MBPPAJAK_03379 and MBPPAJAK_03377 and MBPPAJAK_00054 and MBPPAJAK_04521.
- ATP(4-) [cytosol] + H2O [cytosol] + Phosphatidylethanolamine (ditetradec-7-enoyl, n-C14:1) [cytosol] -> ADP(3-) [cytosol] + hydron [cytosol] + Phosphatidylethanolamine (ditetradec-7-enoyl, n-C14:1) [periplasm] + phosphate [cytosol]. Phosphatidylethanolamine transport via ABC system (n-C14:1, periplasm), encoded by MBPPAJAK_00908.
- ATP(4-) [cytosol] + H2O [cytosol] + Phosphatidylethanolamine (dihexadec-9enoyl, n-C16:1) [cytosol] -> ADP(3-) [cytosol] + hydron [cytosol] + Phosphatidylethanolamine (dihexadec-9enoyl, n-C16:1) [periplasm] + phosphate [cytosol]. Phosphatidylethanolamine transport via ABC system (n-C16:1, periplasm), encoded by MBPPAJAK_00908.
- ATP(4-) [cytosol] + H2O [cytosol] + Phosphatidylglycerol (ditetradecanoyl, n-C14:0) [cytosol] -> ADP(3-) [cytosol] + hydron [cytosol] + Phosphatidylglycerol (ditetradecanoyl, n-C14:0) [periplasm] + phosphate [cytosol]. Phosphatidylglycerol transport via ABC system (n-C14:0, periplasm), encoded by MBPPAJAK_00908.
- ATP(4-) [cytosol] + H2O [cytosol] + Phosphatidylglycerol (ditetradec-7-enoyl, n-C14:1) [cytosol] -> ADP(3-) [cytosol] + hydron [cytosol] + Phosphatidylglycerol (ditetradec-7-enoyl, n-C14:1) [periplasm] + phosphate [cytosol]. Phosphatidylglycerol transport via ABC system (n-C14:1, periplasm), encoded by MBPPAJAK_00908.
- ATP(4-) [cytosol] + H2O [cytosol] + Phosphatidylglycerol (dioctadecanoyl, n-C18:0) [cytosol] -> ADP(3-) [cytosol] + hydron [cytosol] + Phosphatidylglycerol (dioctadecanoyl, n-C18:0) [periplasm] + phosphate [cytosol]. Phosphatidylglycerol transport via ABC system (n-C18:0, periplasm), encoded by MBPPAJAK_00908.
- ATP(4-) [cytosol] + H2O [cytosol] + Phosphatidylglycerol (dioctadec-11-enoyl, n-C18:1) [cytosol] -> ADP(3-) [cytosol] + hydron [cytosol] + Phosphatidylglycerol (dioctadec-11-enoyl, n-C18:1) [periplasm] + phosphate [cytosol]. Phosphatidylglycerol transport via ABC system (n-C18:1, periplasm), encoded by MBPPAJAK_00908.
- ATP(4-) [cytosol] + H2O [cytosol] + Phosphatidylglycerophosphate (ditetradec-7-enoyl, n-C14:1) [cytosol] -> ADP(3-) [cytosol] + hydron [cytosol] + Phosphatidylglycerophosphate (ditetradec-7-enoyl, n-C14:1) [periplasm] + phosphate [cytosol]. Phosphatidylglycerophosphate transport via ABC system (n-C14:1, periplasm), encoded by MBPPAJAK_00908.
- ATP(4-) [cytosol] + H2O [cytosol] + Phosphatidylglycerophosphate (dihexadecanoyl, n-C16:0) [cytosol] -> ADP(3-) [cytosol] + hydron [cytosol] + Phosphatidylglycerophosphate (dihexadecanoyl, n-C16:0) [periplasm] + phosphate [cytosol]. Phosphatidylglycerophosphate transport via ABC system (n-C16:0, periplasm), encoded by MBPPAJAK_00908.
- ATP(4-) [cytosol] + H2O [cytosol] + Phosphatidylglycerophosphate (dioctadecanoyl, n-C18:0) [cytosol] -> ADP(3-) [cytosol] + hydron [cytosol] + Phosphatidylglycerophosphate (dioctadecanoyl, n-C18:0) [periplasm] + phosphate [cytosol]. Phosphatidylglycerophosphate transport via ABC system (n-C18:0, periplasm), encoded by MBPPAJAK_00908.
- ATP(4-) [cytosol] + H2O [cytosol] + Phosphatidylglycerol (didodecanoyl, n-C12:0) [cytosol] -> ADP(3-) [cytosol] + hydron [cytosol] + Phosphatidylglycerol (didodecanoyl, n-C12:0) [periplasm] + phosphate [cytosol]. Phosphatidylglycerol transport via ABC system (n-C12:0, periplasm), encoded by MBPPAJAK_00908.
- ATP(4-) [cytosol] + H2O [cytosol] + Phosphatidylethanolamine (ditetradecanoyl, n-C14:0) [cytosol] -> ADP(3-) [cytosol] + hydron [cytosol] + Phosphatidylethanolamine (ditetradecanoyl, n-C14:0) [periplasm] + phosphate [cytosol]. Phosphatidylethanolamine transport via ABC system (n-C14:0, periplasm), encoded by MBPPAJAK_00908.
- 2-Acyl-sn-glycero-3-phosphoethanolamine (n-C14:1) [periplasm] -> 2-Acyl-sn-glycero-3-phosphoethanolamine (n-C14:1) [cytosol]. 2-Acyl-sn-glycero-3-phosphoethanolamine (n-C14:1) transporter via facilitated diffusion (periplasm), encoded by MBPPAJAK_03006.
- 2-Acyl-sn-glycero-3-phosphoethanolamine (n-C16:1) [periplasm] -> 2-Acyl-sn-glycero-3-phosphoethanolamine (n-C16:1) [cytosol]. 2-Acyl-sn-glycero-3-phosphoethanolamine (n-C16:1) transporter via facilitated diffusion (periplasm), encoded by MBPPAJAK_03006.
- 2-hexadec-9-enoyl-sn-glycerol 3-phosphate [periplasm] -> 2-hexadec-9-enoyl-sn-glycerol 3-phosphate [cytosol]. 2-Acyl-sn-glycero-3-phosphatidate (n-C16:1) transporter via facilitated diffusion (periplasm), encoded by MBPPAJAK_03006.
- 2-octadec-11-enoyl-sn-glycerol 3-phosphate [periplasm] -> 2-octadec-11-enoyl-sn-glycerol 3-phosphate [cytosol]. 2-Acyl-sn-glycero-3-phosphatidate (n-C18:1) transporter via facilitated diffusion (periplasm), encoded by MBPPAJAK_03006.
- 2-Acyl-sn-glycero-3-phosphoglycerol (n-C12:0) [periplasm] -> 2-Acyl-sn-glycero-3-phosphoglycerol (n-C12:0) [cytosol]. 2-Acyl-sn-glycero-3-phosphoglycerol (n-C12:0) transporter via facilitated diffusion (periplasm), encoded by MBPPAJAK_03006.
- ATP(4-) [cytosol] + H2O [cytosol] + 1,2-ditetradec-7-enoyl-sn-glycerol 3-phosphate [cytosol] -> ADP(3-) [cytosol] + hydron [cytosol] + 1,2-ditetradec-7-enoyl-sn-glycerol 3-phosphate [periplasm] + phosphate [cytosol]. Phosphatidate transport via ABC system (n-C14:1, periplasm), encoded by MBPPAJAK_00908.
- ATP(4-) [cytosol] + H2O [cytosol] + 1,2-dihexadec-9-enoyl-sn-glycerol 3-phosphate [cytosol] -> ADP(3-) [cytosol] + hydron [cytosol] + 1,2-dihexadec-9-enoyl-sn-glycerol 3-phosphate [periplasm] + phosphate [cytosol]. Phosphatidate transport via ABC system (n-C16:1, periplasm), encoded by MBPPAJAK_00908.
- ATP(4-) [cytosol] + H2O [cytosol] + 1,2-dioctadecanoyl-sn-glycerol 3-phosphate [cytosol] -> ADP(3-) [cytosol] + hydron [cytosol] + 1,2-dioctadecanoyl-sn-glycerol 3-phosphate [periplasm] + phosphate [cytosol]. Phosphatidate transport via ABC system (n-C18:0, periplasm), encoded by MBPPAJAK_00908.
- ATP(4-) [cytosol] + H2O [cytosol] + Phosphatidylethanolamine (didodecanoyl, n-C12:0) [cytosol] -> ADP(3-) [cytosol] + hydron [cytosol] + Phosphatidylethanolamine (didodecanoyl, n-C12:0) [periplasm] + phosphate [cytosol]. Phosphatidylethanolamine transport via ABC system (n-C12:0, periplasm), encoded by MBPPAJAK_00908.
- Periplasmic protein disulfide isomerase I (reduced) [periplasm] + ubiquinone-8 [cytosol] -> Periplasmic protein disulfide isomerase I (oxidized) [periplasm] + ubiquinol-8 [cytosol]. DsbA protein reoxidation reaction (aerobic), encoded by MBPPAJAK_01257 and MBPPAJAK_04116.
- Protein disulfide isomerase II (oxidized) [periplasm] + Fused thiol:disulfide interchange protein (reduced) [cytosol] -> Protein disulfide isomerase II (reduced) [periplasm] + Fused thiol:disulfide interchange protein (oxidized) [cytosol]. Thiol:disulfide reductase (DsbC), encoded by MBPPAJAK_03046 and MBPPAJAK_04391.
- 2-Acyl-sn-glycero-3-phosphoethanolamine (n-C18:1) [periplasm] -> 2-Acyl-sn-glycero-3-phosphoethanolamine (n-C18:1) [cytosol]. 2-Acyl-sn-glycero-3-phosphoethanolamine (n-C18:1) transporter via facilitated diffusion (periplasm), encoded by MBPPAJAK_03006.
- 2-tetradecanoyl-sn-glycerol 3-phosphate [periplasm] -> 2-tetradecanoyl-sn-glycerol 3-phosphate [cytosol]. 2-Acyl-sn-glycero-3-phosphatidate (n-C14:0) transporter via facilitated diffusion (periplasm), encoded by MBPPAJAK_03006.
- 2-hexadecanoyl-sn-glycerol 3-phosphate [periplasm] -> 2-hexadecanoyl-sn-glycerol 3-phosphate [cytosol]. 2-Acyl-sn-glycero-3-phosphatidate (n-C16:0) transporter via facilitated diffusion (periplasm), encoded by MBPPAJAK_03006.
- 2-octadecanoyl-sn-glycerol 3-phosphate [periplasm] -> 2-octadecanoyl-sn-glycerol 3-phosphate [cytosol]. 2-Acyl-sn-glycero-3-phosphatidate (n-C18:0) transporter via facilitated diffusion (periplasm), encoded by MBPPAJAK_03006.
- 2-tetradec-7-enoyl-sn-glycerol 3-phosphate [periplasm] -> 2-tetradec-7-enoyl-sn-glycerol 3-phosphate [cytosol]. 2-Acyl-sn-glycero-3-phosphatidate (n-C14:1) transporter via facilitated diffusion (periplasm), encoded by MBPPAJAK_03006.
- ATP(4-) [cytosol] + H2O [cytosol] + Phosphatidylethanolamine (dioctadec-11-enoyl, n-C18:1) [cytosol] -> ADP(3-) [cytosol] + hydron [cytosol] + Phosphatidylethanolamine (dioctadec-11-enoyl, n-C18:1) [periplasm] + phosphate [cytosol]. Phosphatidylethanolamine transport via ABC system (n-C18:1, periplasm), encoded by MBPPAJAK_00908.
- Fused thiol:disulfide interchange protein (reduced) [cytosol] + Periplasmic disulfide isomerase/thiol-disulphide oxidase (oxidized) [periplasm] -> Fused thiol:disulfide interchange protein (oxidized) [cytosol] + Periplasmic disulfide isomerase/thiol-disulphide oxidase (reduced) [periplasm]. Thiol:disulfide reductase (DsbG), encoded by MBPPAJAK_00559 and MBPPAJAK_04391.
- 4-Amino-4-deoxy-L-arabinose modified core oligosaccharide lipid A [periplasm] + ATP(4-) [cytosol] + H2O [cytosol] -> 4-Amino-4-deoxy-L-arabinose modified core oligosaccharide lipid A [extracellular space] + ADP(3-) [cytosol] + hydron [cytosol] + phosphate [cytosol]. Arabinose modified core oligosaccharide lipid A transport via ABC system (periplasm to extracellular), encoded by MBPPAJAK_04522 and MBPPAJAK_04521 and MBPPAJAK_03377 and MBPPAJAK_03379 and MBPPAJAK_03378 and MBPPAJAK_00054 and MBPPAJAK_00593.
- ATP(4-) [cytosol] + (enterobacterial common antigen)x4 core oligosaccharide lipid A [periplasm] + H2O [cytosol] -> ADP(3-) [cytosol] + (enterobacterial common antigen)x4 core oligosaccharide lipid A [extracellular space] + hydron [cytosol] + phosphate [cytosol]. Enterobacterial common antigen (x4) core oligosaccharide lipid A transport via ABC system (periplasm to extracellular), encoded by MBPPAJAK_04522 and MBPPAJAK_04521 and MBPPAJAK_03377 and MBPPAJAK_03379 and MBPPAJAK_03378 and MBPPAJAK_00054 and MBPPAJAK_00593.
- ATP(4-) [cytosol] + Core oligosaccharide lipid A diphosphate [periplasm] + H2O [cytosol] -> ADP(3-) [cytosol] + Core oligosaccharide lipid A diphosphate [extracellular space] + hydron [cytosol] + phosphate [cytosol]. Core oligosaccharide lipid A diphosphate transport via ABC system (periplasm to extracellular), encoded by MBPPAJAK_04522 and MBPPAJAK_04521 and MBPPAJAK_03377 and MBPPAJAK_03379 and MBPPAJAK_03378 and MBPPAJAK_00054 and MBPPAJAK_00593.
- ATP(4-) [cytosol] + 2-3-dihydroxybenzoylserine trimer-Fe-III [periplasm] + H2O [cytosol] -> ADP(3-) [cytosol] + 2-3-dihydroxybenzoylserine trimer-Fe-III [cytosol] + hydron [cytosol] + phosphate [cytosol]. 23dhbsz3 Fe III transport via ABC system periplasm, encoded by MBPPAJAK_00542 and MBPPAJAK_00543 and MBPPAJAK_00544 and MBPPAJAK_00546.
- FAD [cytosol] -> FAD [periplasm]. FAD transporter, periplasm, encoded by MBPPAJAK_02026.
- Poly-?-1,6-N-acetyl-D-glucosamine [cytosol] -> Poly-?-1,6-N-acetyl-D-glucosamine [periplasm]. Transport of poly-?-1,6-N-acetyl-D-glucosamine (poly-?-1,6-N-acetyl-D-glucosamine synthase), encoded by MBPPAJAK_01000 and MBPPAJAK_01001.
- FAD [periplasm] <-> FAD [extracellular space]. FAD transport, outer membrane, encoded by MBPPAJAK_00263 or MBPPAJAK_02309 or MBPPAJAK_01484 or MBPPAJAK_00923.
- 1-O-methyl-Beta-D-glucuronate [extracellular space] <-> 1-O-methyl-Beta-D-glucuronate [periplasm]. 1-O-methyl-Beta-D-glucuronate via diffusion (extracellular), encoded by MBPPAJAK_01484 or MBPPAJAK_00263 or MBPPAJAK_02309 or MBPPAJAK_00923.
- FMN [cytosol] -> FMN [periplasm]. FMN transporter, periplasm, encoded by MBPPAJAK_02026.
- FMN [periplasm] <-> FMN [extracellular space]. FMN transport, outer membrane, encoded by MBPPAJAK_00923 or MBPPAJAK_00263 or MBPPAJAK_02309 or MBPPAJAK_01484.
- manganese(2+) [cytosol] -> manganese(2+) [periplasm]. manganese transport in via permease (no H+), encoded by MBPPAJAK_01857.
- ATP(4-) [cytosol] + H2O [cytosol] + (O16 antigen)x4 core oligosaccharide lipid A [periplasm] -> ADP(3-) [cytosol] + hydron [cytosol] + (O16 antigen)x4 core oligosaccharide lipid A [extracellular space] + phosphate [cytosol]. O16 antigen (x4) core oligosaccharide lipid A transport via ABC system (periplasm to extracellular), encoded by MBPPAJAK_04522 and MBPPAJAK_04521 and MBPPAJAK_03377 and MBPPAJAK_03379 and MBPPAJAK_03378 and MBPPAJAK_00054 and MBPPAJAK_00593.
- ATP(4-) [cytosol] + Phosphoethanolamine KDO(2)-lipid (A) [periplasm] + H2O [cytosol] -> ADP(3-) [cytosol] + Phosphoethanolamine KDO(2)-lipid (A) [extracellular space] + hydron [cytosol] + phosphate [cytosol]. Phosphoethanolamine lipid A transport via ABC system (periplasm to extracellular), encoded by MBPPAJAK_04522 and MBPPAJAK_04521 and MBPPAJAK_03377 and MBPPAJAK_03379 and MBPPAJAK_03378 and MBPPAJAK_00054 and MBPPAJAK_00593.
- O16 antigen undecaprenyl diphosphate [cytosol] -> O16 antigen undecaprenyl diphosphate [periplasm]. O16 antigen (flippase, cytoplasm to periplasm), encoded by GAP.
- 1' Phosphoethanolamin lipidIVa [periplasm] -> Periplasmic lipid A binding protein [periplasm] + 1' Phosphoethanolamin lipidIVa [extracellular space]. Phosphoethanolamine lipid IVa transport via vector periplasm to extracellular, encoded by MBPPAJAK_01498.

Subsystem: Transport